Generated by homology with MetaCyc database (JunGeng/Microbiota-D3): superpathway of 5-aminoimidazole ribonucleotide biosynthesis
Organism: Acidaminococcus fermentans DSM 20731
3 reactions and 4 genes.

- 5-phospho-beta-D-ribosylamine + ATP + glycine → N1-(5-phospho-beta-D-ribosyl)glycinamide + ADP + H+ + phosphate in the system. phosphoribosylaminemdashglycine ligase;phosphoribosylglycinamidine synthetase;phosphoribosylglycinamide ligase (EC 6.3.4.13), encoded by purD [WP_012938624.1] or purN [WP_012938626.1].
- 2-(formamido)-N1-(5-phospho-beta-D-ribosyl)acetamidine + ATP → 5-amino-1-(5-phospho-beta-D-ribosyl)imidazole + ADP + H+ + phosphate in the system. phosphoribosylformylglycinamidine cyclo-ligase;phosphoribosylformylglycinamide cyclo-ligase;phosphoribosylaminoimidazole synthetase (EC 6.3.3.1), encoded by purN [WP_012938626.1] or purM [WP_012938627.1].
- 5-phospho-beta-D-ribosylamine + L-glutamate + diphosphate ⇌ L-glutamine + 5-phospho-alpha-D-ribose 1-diphosphate + H2O in the system. amidophosphoribosyltransferase;phosphoribosylpyrophosphate amidotransferase (EC 2.4.2.14), encoded by purF [WP_012938628.1].

Genes: purD, purN, purM, purF